Pathway: Citrate cycle (TCA cycle) - Chlamydia trachomatis RC-L2(s)/3
KEGG pathway ctrw00020
Organism: Chlamydia trachomatis RC-L2(s)/3 (Prokaryotes > Bacteria > Chlamydiota > Chlamydia)
Projected from a reference pathway through KEGG orthologs, so not all of it need apply to this organism.
Class: Metabolism > Carbohydrate metabolism

The citrate cycle (TCA cycle, Krebs cycle) is an important aerobic pathway for the final steps of the oxidation of carbohydrates and fatty acids. The cycle starts with acetyl-CoA, the activated form of acetate, derived from glycolysis and pyruvate oxidation for carbohydrates and from beta oxidation of fatty acids. The two-carbon acetyl group in acetyl-CoA is transferred to the four-carbon compound of oxaloacetate to form the six-carbon compound of citrate. In a series of reactions two carbons in citrate are oxidized to CO2 and the reaction pathway supplies NADH for use in the oxidative phosphorylation and other metabolic processes. The pathway also supplies important precursor metabolites including 2-oxoglutarate. At the end of the cycle the remaining four-carbon part is transformed back to oxaloacetate. According to the genome sequence data, many organisms seem to lack genes for the full cycle, but contain genes for specific segments.

Pyruvate oxidation, pyruvate => acetyl-CoA (module M00307, complete in this genome)
1) Pyruvate + Thiamin diphosphate => 2-(alpha-Hydroxyethyl)thiamine diphosphate. Pyruvate + Thiamin diphosphate <=> 2-(alpha-Hydroxyethyl)thiamine diphosphate + CO2 (R00014, EC 1.2.4.1). Catalysed by pyruvate dehydrogenase E1 component subunit alpha: CTRC3_01280; pyruvate dehydrogenase E1 component subunit beta: CTRC3_01285.
2) 2-(alpha-Hydroxyethyl)thiamine diphosphate + Enzyme N6-(lipoyl)lysine <=> [Dihydrolipoyllysine-residue acetyltransferase] S-acetyldihydrolipoyllysine + Thiamin diphosphate (R03270, EC 1.2.4.1). Catalysed by pyruvate dehydrogenase E1 component subunit alpha: CTRC3_01280; pyruvate dehydrogenase E1 component subunit beta: CTRC3_01285.
3) [Dihydrolipoyllysine-residue acetyltransferase] S-acetyldihydrolipoyllysine <=> Acetyl-CoA + Enzyme N6-(dihydrolipoyl)lysine. Acetyl-CoA + Enzyme N6-(dihydrolipoyl)lysine <=> CoA + [Dihydrolipoyllysine-residue acetyltransferase] S-acetyldihydrolipoyllysine (R02569, EC 2.3.1.12). Catalysed by pyruvate dehydrogenase E2 component (dihydrolipoyllysine-residue acetyltransferase): CTRC3_01290.
  Alternative to steps 1-3: Pyruvate => Acetyl-CoA. Pyruvate + CoA + NAD+ <=> Acetyl-CoA + CO2 + NADH + H+ (R00209, EC 1.2.1.104). Catalysed by pyruvate dehydrogenase E1 component subunit alpha: CTRC3_01280; pyruvate dehydrogenase E1 component subunit beta: CTRC3_01285; dihydrolipoyl dehydrogenase: CTRC3_02960; pyruvate dehydrogenase E2 component (dihydrolipoyllysine-residue acetyltransferase): CTRC3_01290.
4) Enzyme N6-(dihydrolipoyl)lysine <=> Enzyme N6-(lipoyl)lysine. Enzyme N6-(dihydrolipoyl)lysine + NAD+ <=> Enzyme N6-(lipoyl)lysine + NADH + H+ (R07618, EC 1.8.1.4). Catalysed by dihydrolipoyl dehydrogenase: CTRC3_02960.

Citrate cycle, second carbon oxidation, 2-oxoglutarate => oxaloacetate (module M00011, partly present)
1) 2-Oxoglutarate + Enzyme N6-(lipoyl)lysine => [Dihydrolipoyllysine-residue succinyltransferase] S-succinyldihydrolipoyllysine. 2-Oxoglutarate + Thiamin diphosphate <=> 3-Carboxy-1-hydroxypropyl-ThPP + CO2 (R00621, EC 1.2.4.2). Catalysed by 2-oxoglutarate dehydrogenase E1 component: sucA (CTRC3_00290). Then: 3-Carboxy-1-hydroxypropyl-ThPP + Enzyme N6-(lipoyl)lysine <=> [Dihydrolipoyllysine-residue succinyltransferase] S-succinyldihydrolipoyllysine + Thiamin diphosphate (R03316, EC 1.2.4.2). Catalysed by 2-oxoglutarate dehydrogenase E1 component: sucA. Alternatively: 2-Oxoglutarate + Enzyme N6-(lipoyl)lysine <=> [Dihydrolipoyllysine-residue succinyltransferase] S-succinyldihydrolipoyllysine + CO2 (R01700, EC 1.2.4.2). Catalysed by 2-oxoglutarate dehydrogenase E1 component: sucA.
2) [Dihydrolipoyllysine-residue succinyltransferase] S-succinyldihydrolipoyllysine <=> Succinyl-CoA + Enzyme N6-(dihydrolipoyl)lysine. Succinyl-CoA + Enzyme N6-(dihydrolipoyl)lysine <=> CoA + [Dihydrolipoyllysine-residue succinyltransferase] S-succinyldihydrolipoyllysine (R02570, EC 2.3.1.61). Catalysed by 2-oxoglutarate dehydrogenase E2 component (dihydrolipoamide succinyltransferase): CTRC3_02110, CTRC3_00295.
3) Enzyme N6-(dihydrolipoyl)lysine <=> Enzyme N6-(lipoyl)lysine. Reaction R07618 (CTRC3_02960), as in step 4 of module M00307.
4) Succinyl-CoA <=> Succinate. ATP + Succinate + CoA <=> ADP + Orthophosphate + Succinyl-CoA (R00405, EC 6.2.1.5). Catalysed by succinyl-CoA synthetase alpha subunit: CTRC3_04420; succinyl-CoA synthetase beta subunit: sucC (CTRC3_04415).
5) Succinate <=> Fumarate. Quinone + Succinate <=> Hydroquinone + Fumarate (R02164, EC 1.3.5.1). Catalysed by succinate dehydrogenase flavoprotein subunit: sdhA (CTRC3_03140); succinate dehydrogenase iron-sulfur subunit: sdhB (CTRC3_03135); succinate dehydrogenase cytochrome b subunit: CTRC3_03145.
6) Fumarate <=> (S)-Malate. Reaction R01082. No gene is listed for this step.
7) (S)-Malate <=> Oxaloacetate. (S)-Malate + NAD+ <=> Oxaloacetate + NADH + H+ (R00342, EC 1.1.1.37). Catalysed by malate dehydrogenase: CTRC3_01990.

Further reactions
  Oxaloacetate => Phosphoenolpyruvate. GTP + Oxaloacetate <=> GDP + Phosphoenolpyruvate + CO2 (R00431, EC 4.1.1.32). Catalysed by phosphoenolpyruvate carboxykinase (GTP): CTRC3_03790.
  Oxaloacetate => Phosphoenolpyruvate. ITP + Oxaloacetate <=> IDP + Phosphoenolpyruvate + CO2 (R00726, EC 4.1.1.32). Catalysed by phosphoenolpyruvate carboxykinase (GTP): CTRC3_03790.

Modules complete in this genome
  Pyruvate oxidation, pyruvate => acetyl-CoA (M00307)
